One subsystem of Path2Models BMID000000142539, a genome-scale metabolic model of Wolbachia endosymbiont of Onchocerca ochengi: 22 reactions and 25 genes.
The model assigns no subsystems; reactions are grouped by the KEGG pathway of their KEGG reaction, so a group may be only a fragment of its pathway. Arrows are two-way because the pipeline did not curate directions.

1. 10-Formyltetrahydrofolate:L-methionyl-tRNA N-formyltransferase, EC 2.1.2.9
   (6S)-5,6,7,8-tetrahydrofolate + N-formylmethionyl-tRNA(fMet) <=> 10-formyltetrahydrofolate(2-) + Met-tRNA(Met)  (intracellular)
   Genes: wOo_10560

2. L-Methionine:tRNAMet ligase (AMP-forming), EC 6.1.1.10
   H(+) + diphosphate(3-) + AMP + Met-tRNA(Met) <=> ATP + L-methionine zwitterion + tRNA(Met)  (intracellular)
   Genes: wOo_06100

3. L-Cysteine:tRNA(Cys) ligase (AMP-forming), EC 6.1.1.16
   H(+) + ATP + L-cysteine zwitterion + tRNA(Cys) <=> diphosphate(3-) + AMP + L-cysteinyl-tRNA(Cys)  (intracellular)
   Genes: wOo_00730

4. L-glutamate:tRNA(Glu) ligase (AMP-forming), EC 6.1.1.17, 6.1.1.24
   ATP + L-glutamate + tRNA(Glu) <=> diphosphate(3-) + AMP + L-glutamyl-tRNA(Glu)  (intracellular)
   Genes: wOo_00560 or wOo_05180

5. Glu-tRNA(Gln):L-glutamine amido-ligase(ADP-forming), EC 6.3.5.7
   H2O + ATP + L-glutamine zwitterion + L-glutamyl-tRNA(Glu) <=> 2 H(+) + ADP + L-glutamate + Gln-tRNA(Gln) + phosphate  (intracellular)
   Genes: wOo_03940 or wOo_05000 or wOo_09010

6. Asp-tRNA(Asn):L-glutamine amido-ligase (ADP-forming), EC 6.3.5.6
   H2O + ATP + L-glutamine zwitterion + L-aspartyl-tRNA(Asn) <=> 2 H(+) + ADP + L-glutamate + Asn-tRNA(Asn) + phosphate  (intracellular)
   Genes: wOo_03940 or wOo_05000 or wOo_09010

7. L-Isoleucine:tRNA(Ile) ligase (AMP-forming), EC 6.1.1.5
   H(+) + diphosphate(3-) + AMP + L-isoleucyl-tRNA(Ile) <=> L-isoleucine zwitterion + ATP + tRNA(Ile)  (intracellular)
   Genes: wOo_05210

8. L-Histidine:tRNA(His) ligase (AMP-forming), EC 6.1.1.21
   H(+) + diphosphate(3-) + AMP + L-histidyl-tRNA(His) <=> L-histidine zwitterion + ATP + tRNA(His)  (intracellular)
   Genes: wOo_07400

9. L-Phenylalanine:tRNA(Ala) ligase (AMP-forming), EC 6.1.1.20
   H(+) + diphosphate(3-) + AMP + L-phenylalanyl-tRNA(Phe) <=> ATP + tRNA(Phe) + L-phenylalanine  (intracellular)
   Genes: wOo_01940 or wOo_06030

10. L-Arginine:tRNA(Arg) ligase (AMP-forming), EC 6.1.1.19
   2 H(+) + diphosphate(3-) + AMP + Arg-tRNA(Arg) <=> ATP + L-argininium(1+) + tRNA(Arg)  (intracellular)
   Genes: wOo_08630

11. glycine:tRNA(Gly) ligase (AMP-forming), EC 6.1.1.14
   H(+) + diphosphate(3-) + AMP + glycyl-tRNA(Gly) <=> glycine + ATP + tRNA(Gly)  (intracellular)
   Genes: wOo_01000 or wOo_01010

12. L-Aspartate:tRNA(Asp) ligase (AMP-forming), EC 6.1.1.12, 6.1.1.23
   ATP + L-aspartate(1-) + tRNA(Asp) <=> diphosphate(3-) + AMP + L-aspartyl-tRNA(Asn)  (intracellular)
   Genes: wOo_02220

13. L-Serine:tRNA(Ser) ligase (AMP-forming), EC 6.1.1.11
   H(+) + diphosphate(3-) + AMP + L-seryl-tRNA(Ser) <=> ATP + L-serine + tRNA(Ser)  (intracellular)
   Genes: wOo_04520

14. L-serine:tRNASec ligase (AMP-forming), EC 6.1.1.11
   H(+) + ATP + L-serine + tRNA(Sec) <=> diphosphate(3-) + AMP + L-seryl-tRNA(Sec)  (intracellular)
   Genes: wOo_04520

15. L-Valine:tRNAVal ligase (AMP-forming), EC 6.1.1.9
   H(+) + diphosphate(3-) + AMP + L-valyl-tRNA(Val) <=> L-valine zwitterion + ATP + tRNA(Val)  (intracellular)
   Genes: wOo_05980

16. L-Alanine:tRNA(Ala) ligase (AMP-forming), EC 6.1.1.7
   H(+) + diphosphate(3-) + AMP + Ala-tRNA(Ala) <=> ATP + L-alanine zwitterion + tRNA(Ala)  (intracellular)
   Genes: wOo_05230

17. L-Lysine:tRNALys ligase (AMP-forming), EC 6.1.1.6
   H(+) + ATP + L-lysinium(1+) + MNXM95609 <=> diphosphate(3-) + AMP + L-lysyl-tRNA(Lys)  (intracellular)
   Genes: wOo_01280

18. L-Leucine:tRNA(Leu) ligase (AMP-forming), EC 6.1.1.4
   H(+) + diphosphate(3-) + AMP + Leu-tRNA(Leu) <=> L-leucine zwitterion + ATP + tRNA(Leu)  (intracellular)
   Genes: wOo_00420

19. L-Threonine:tRNA(Thr) ligase (AMP-forming), EC 6.1.1.3
   H(+) + diphosphate(3-) + AMP + L-threonyl-tRNA(Thr) <=> L-threonine zwitterion + ATP + tRNA(Thr)  (intracellular)
   Genes: wOo_02250

20. L-Tryptophan -tRNA(Trp) ligase (AMP-forming), EC 6.1.1.2
   H(+) + diphosphate(3-) + AMP + L-tryptophyl-tRNA(Trp) <=> ATP + tRNA(Trp) + L-tryptophan zwitterion  (intracellular)
   Genes: wOo_02930

21. L-Tyrosine:tRNA(Tyr) ligase (AMP-forming), EC 6.1.1.1
   H(+) + diphosphate(3-) + AMP + L-tyrosyl-tRNA(Tyr) <=> ATP + L-tyrosine zwitterion + tRNA(Tyr)  (intracellular)
   Genes: wOo_07630

22. L-proline:tRNA(Pro) ligase (AMP-forming), EC 6.1.1.15
   H(+) + diphosphate(3-) + AMP + L-prolyl-tRNA(Pro) <=> L-proline + ATP + tRNA(Pro)  (intracellular)
   Genes: wOo_03220

Subsystem: Aminoacyl-tRNA biosynthesis